One subsystem of faecalibacterium_taiwanense (brovolia/bacmodel), a genome-scale metabolic model of Faecalibacterium taiwanense: 24 reactions and 3 genes.

1. Ethanol:NAD+ oxidoreductase, EC 1.1.1.1
   NAD + Ethanol ⇌ H+ + NADH + Acetaldehyde  (cytosol)
   Genes: scaffold1_size448814_174 or scaffold4_size319973_185
   KEGG R00754; MetaNetX MNXR95725

2. Glycerol:NAD+ oxidoreductase, EC 1.1.1.1
   NAD + Glycerol ⇌ H+ + NADH + D-Glyceraldehyde  (cytosol)
   Genes: scaffold1_size448814_174 or scaffold4_size319973_185
   KEGG R01036; MetaNetX MNXR95709

3. L-Leucine:2-oxoglutarate aminotransferase, EC 2.6.1.42
   2-Oxoglutarate + L-Leucine ⇌ L-Glutamate + 4MOP  (cytosol)
   Genes: scaffold4_size319973_276
   KEGG R01090; MetaNetX MNXR96229

4. L-Valine:2-oxoglutarate aminotransferase, EC 2.6.1.42
   2-Oxoglutarate + L-Valine ⇌ L-Glutamate + 3-Methyl-2-oxobutanoate  (cytosol)
   Genes: scaffold4_size319973_276
   KEGG R01214; MetaNetX MNXR96230

5. L-Isoleucine:2-oxoglutarate aminotransferase, EC 2.6.1.42
   2-Oxoglutarate + L-Isoleucine ⇌ L-Glutamate + 3MOP  (cytosol)
   Genes: scaffold4_size319973_276
   KEGG R02199; MetaNetX MNXR96228

6. (3S)-3-Methyl-2-oxopentanoate carboxy-lyase, EC 4.1.1.72
   H+ + 3MOP → CO2 + 2-Methylbutanal  (cytosol)
   KEGG R03894; MetaNetX MNXR94925

7. Retinol:NAD+ oxidoreductase, EC 1.1.1.1
   NAD + Retinol ⇌ H+ + NADH + Retinal  (cytosol)
   Genes: scaffold1_size448814_174 or scaffold4_size319973_185
   KEGG R02124; MetaNetX MNXR103439

8. (R)-Mevalonate:NAD+ oxidoreductase, EC 1.1.1.1
   NADH + Mevaldate → NAD + Mevalonic acid  (cytosol)
   Genes: scaffold1_size448814_174 or scaffold4_size319973_185
   KEGG R02246; MetaNetX MNXR107403

9. Propane-1,3-diol:NAD+ 1-oxidoreductase, EC 1.1.1.1
   H+ + NADH + Propanal ⇌ NAD + Optal  (cytosol)
   Genes: scaffold1_size448814_174 or scaffold4_size319973_185
   KEGG R02377; MetaNetX MNXR95727

10. Phenylethylalcohol:NAD+ oxidoreductase, EC 1.1.1.1
   NAD + 2-phenylethanol ⇌ H+ + NADH + alpha-Tolualdehyde  (cytosol)
   Genes: scaffold1_size448814_174 or scaffold4_size319973_185
   KEGG R02611; MetaNetX MNXR95722

11. 4-Hydroxyphenylethanol:NAD+ oxidoreductase, EC 1.1.1.1
   NAD + Tyrosol ⇌ H+ + NADH + 4-Hydroxyphenylacetaldehyde  (cytosol)
   Genes: scaffold1_size448814_174 or scaffold4_size319973_185
   KEGG R04304; MetaNetX MNXR108795

12. rxn03282, EC 1.1.1.1
   NAD + 5beta-Cholestane-3alpha,7alpha,26-triol ⇌ H+ + NADH + 3alpha,7alpha-Dihydroxy-5beta-cholestan-26-al  (cytosol)
   Genes: scaffold1_size448814_174 or scaffold4_size319973_185
   KEGG R04805; MetaNetX MNXR109129

13. 3,4-Dihydroxyphenylethyleneglycol:NAD+ oxidoreductase, EC 1.1.1.1
   NAD + 3,4-Dihydroxyphenylethyleneglycol ⇌ H+ + NADH + 3,4-Dihydroxymandelaldehyde  (cytosol)
   Genes: scaffold1_size448814_174 or scaffold4_size319973_185
   KEGG R04880; MetaNetX MNXR94833

14. 3-Methylbutanol:NAD(P) oxidoreductase, EC 1.1.1.1
   NAD + Isoamyl alcohol ⇌ H+ + NADH + 3-Methylbutanal  (cytosol)
   Genes: scaffold1_size448814_174 or scaffold4_size319973_185
   MetaNetX MNXR95720

15. 1-hydroxymethylnaphthalene:NAD+ oxidoreductase, EC 1.1.1.1
   NAD + 1-Naphthalenemethanol ⇌ H+ + NADH + 1-Naphthaldehyde  (cytosol)
   Genes: scaffold1_size448814_174 or scaffold4_size319973_185
   KEGG R06917; MetaNetX MNXR110642

16. (2-naphthyl)methanol:NAD+ oxidoreductase, EC 1.1.1.1
   NAD + (2-Naphthyl)methanol ⇌ H+ + NADH + 2-Naphthaldehyde  (cytosol)
   Genes: scaffold1_size448814_174 or scaffold4_size319973_185
   KEGG R06927; MetaNetX MNXR110652

17. Trichloroethanol:NAD+ oxidoreductase, EC 1.1.1.1
   H+ + NADH + Chloral hydrate → H2O + NAD + Trichloroethanol  (cytosol)
   Genes: scaffold1_size448814_174 or scaffold4_size319973_185
   KEGG R07105; MetaNetX MNXR110813

18. alcophosphamide:NAD+ oxidoreductase, EC 1.1.1.1
   H+ + NADH + Aldophosphamide ⇌ NAD + Alcophosphamide  (cytosol)
   Genes: scaffold1_size448814_174 or scaffold4_size319973_185
   KEGG R08281; MetaNetX MNXR111836

19. 2-phenyl-1,3-propanediol monocarbamate:NAD+ oxidoreductase, EC 1.1.1.1
   NAD + 2-Phenyl-1,3-propanediol monocarbamate ⇌ H+ + NADH + 3-Carbamoyl-2-phenylpropionaldehyde  (cytosol)
   Genes: scaffold1_size448814_174 or scaffold4_size319973_185
   KEGG R08306; MetaNetX MNXR111858

20. 4-hydroxy-5-phenyltetrahydro-1,3-oxazin-2-one:NAD+ oxidoreductase, EC 1.1.1.1
   NAD + 4-Hydroxy-5-phenyltetrahydro-1,3-oxazin-2-one ⇌ H+ + NADH + 5-Phenyl-1,3-oxazinane-2,4-dione  (cytosol)
   Genes: scaffold1_size448814_174 or scaffold4_size319973_185
   KEGG R08310; MetaNetX MNXR111862

21. 3-Methyl-2-oxobutanoate decarboxylase, EC 4.1.1.72
   CO2 + 2-methylpropanal → H+ + 3-Methyl-2-oxobutanoate  (cytosol)
   MetaNetX MNXR94922

22. aldehyde dehydrogenase (isobutyl alcohol, NAD), EC 1.1.1.1
   H+ + NADH + 2-methylpropanal → NAD + Isobutyl alcohol  (cytosol)
   Genes: scaffold1_size448814_174 or scaffold4_size319973_185
   MetaNetX MNXR95718

23. trans-3-Chloro-2-propene-1-ol:NAD+ oxidoreductase, EC 1.1.1.1
   NAD + trans-3-Chloro-2-propene-1-ol ⇌ H+ + NADH + 3-Chloroallyl aldehyde  (cytosol)
   Genes: scaffold1_size448814_174 or scaffold4_size319973_185
   KEGG R05233; MetaNetX MNXR109409

24. cis-3-Chloro-2-propene-1-ol:NAD+ oxidoreductase, EC 1.1.1.1
   NAD + cis-3-Chloro-2-propene-1-ol ⇌ H+ + NADH + cis-3-Chloroallyl aldehyde  (cytosol)
   Genes: scaffold1_size448814_174 or scaffold4_size319973_185
   KEGG R05234; MetaNetX MNXR109410

Genes: scaffold1_size448814_174, scaffold4_size319973_185, scaffold4_size319973_276

Subsystem: L-valine degradation II